A KEGG organism pathway
Organism: Arthrobacter sp. Rue61a (Prokaryotes > Bacteria > Actinomycetota > Arthrobacter)
The steps and any description are KEGG's general ones. This genome's genes are matched to them by orthology.

## Genes
  mfd (ARUE_c12940): transcription-repair-coupling factor Mfd [K03723; EC 5.6.2.4]
  uvrA1 (ARUE_c21640): UvrABC system protein [K03701]
  uvrA2 (ARUE_c22370): UvrABC system protein [K03701]
  uvrB (ARUE_c22270): UvrABC system protein [K03702]
  uvrC (ARUE_c22400): UvrABC system protein [K03703]

Name of this pathway: Nucleotide excision repair - Arthrobacter sp. Rue61a
KEGG pathway arr03420
Class: Genetic Information Processing > Replication and repair
